A KEGG organism pathway
Organism: Neisseria meningitidis WUE 2594 (serogroup A) (Prokaryotes > Bacteria > Betaproteobacteria > Neisseria)
Derived from the reference map by orthology, which does not show that the pathway is active here.

[Genes]
  NMAA_1162: putative DnaQ-like exonuclease [K02342; EC 2.7.7.7]
  dnaQ (NMAA_1208): DNA polymerase III epsilon subunit [K02342; EC 2.7.7.7]
  dnaE (NMAA_0316): DNA polymerase III alpha subunit [K02337; EC 2.7.7.7]
  dnaZX (NMAA_1155): DNA polymerase III tau/gamma subunits [K02343; EC 2.7.7.7]
  holB (NMAA_0601): DNA polymerase III delta' subunit [K02341; EC 2.7.7.7]
  holA (NMAA_0544): DNA polymerase III delta subunit [K02340; EC 2.7.7.7]
  NMAA_1249: putative DNA polymerase III chi subunit [K02339; EC 2.7.7.7]
  dnaN (NMAA_0254): DNA polymerase III beta subunit [K02338; EC 2.7.7.7]
  dnaB (NMAA_0710): replicative DNA helicase [K02314; EC 5.6.2.3]
  dnaG (NMAA_1230): DNA primase [K02316; EC 2.7.7.101]
  ssb (NMAA_1169): single-stranded binding protein (SSB; helix-destabilizing protein) [K03111]
  rnhA (NMAA_1291): ribonuclease H [K03469; EC 3.1.26.4]
  rnhB (NMAA_1786): ribonuclease HII (RNase HII) [K03470; EC 3.1.26.4]
  polA (NMAA_0172): DNA polymerase I (POL I) [K02335; EC 2.7.7.7]
  ligA (NMAA_0502): DNA ligase (polydeoxyribonucleotide synthase [NAD+]) [K01972; EC 6.5.1.2]

This pathway is DNA replication - Neisseria meningitidis WUE 2594 (serogroup A).
KEGG pathway nmw03030
Class: Genetic Information Processing > Replication and repair
